A KEGG organism pathway
Organism: Paenibacillus sp. SN-8-1 (Prokaryotes > Bacteria > Bacilli > Caryophanales)
Genes are placed on KEGG's reference pathway by orthology. The organism may not use every step.
Only part of this genome's gene assignments is listed here.

Reactions:
  Acetyl-CoA => Malonyl-CoA. ATP + Acetyl-CoA + HCO3- <=> ADP + Orthophosphate + Malonyl-CoA (R00742, EC 6.4.1.2). Catalysed by acetyl-CoA carboxylase, biotin carboxylase subunit: accC (ACRRNK_08750).
  Fumarate <=> (S)-Malate. (S)-Malate <=> Fumarate + H2O (R01082, EC 4.2.1.2). Catalysed by fumarate hydratase, class II: fumC (ACRRNK_15095).
  Succinate => Succinyl-CoA. ATP + Succinate + CoA <=> ADP + Orthophosphate + Succinyl-CoA (R00405, EC 6.2.1.5). Catalysed by succinyl-CoA synthetase alpha subunit: sucD (ACRRNK_14025); succinyl-CoA synthetase beta subunit: sucC (ACRRNK_14030).
  Acetyl-CoA <=> Acetyl phosphate. Acetyl-CoA + Orthophosphate <=> CoA + Acetyl phosphate (R00230, EC 2.3.1.8). Catalysed by putative phosphotransacetylase: pduL (ACRRNK_13555).

The pathway described above: Carbon fixation pathways in prokaryotes - Paenibacillus sp. SN-8-1
KEGG pathway pasn00720
Class: Metabolism > Energy metabolism
